Pyrimidine metabolism - Campylobacter jejuni subsp. jejuni ICDCCJ07001
KEGG pathway cjn00240
Organism: Campylobacter jejuni subsp. jejuni ICDCCJ07001 (Prokaryotes > Bacteria > Campylobacterota > Campylobacter)
Genes are placed on KEGG's reference pathway by orthology. The organism may not use every step.
Class: Metabolism > Nucleotide metabolism

## Pyrimidine ribonucleotide biosynthesis, UMP => UDP/UTP,CDP/CTP (module M00052, complete in this genome)
1. UMP <=> UDP. ATP + UMP <=> ADP + UDP (R00158, EC 2.7.4.22). Catalysed by uridylate kinase: ICDCCJ07001_1221.
2. UDP <=> UTP. ATP + UDP <=> ADP + UTP (R00156, EC 2.7.4.6). Catalysed by nucleoside-diphosphate kinase: ICDCCJ07001_304.
3. UTP => CTP. ATP + UTP + Ammonia <=> ADP + Orthophosphate + CTP (R00571, EC 6.3.4.2). Catalysed by CTP synthase: ICDCCJ07001_23. Alternatively: ATP + UTP + L-Glutamine + H2O <=> ADP + Orthophosphate + CTP + L-Glutamate (R00573, EC 6.3.4.2). Catalysed by CTP synthase: ICDCCJ07001_23.
4. CTP <=> CDP. ATP + CDP <=> ADP + CTP (R00570, EC 2.7.4.6). Catalysed by nucleoside-diphosphate kinase: ICDCCJ07001_304.

## Deoxyribonucleotide biosynthesis, ADP/GDP/CDP/UDP => dATP/dGTP/dCTP/dUTP (module M00053, complete in this genome)
1. ADP => dADP. dADP + Thioredoxin disulfide + H2O <=> Thioredoxin + ADP (R02017, EC 1.17.4.1). Catalysed by ribonucleoside-diphosphate reductase alpha chain: ICDCCJ07001_20; ribonucleoside-diphosphate reductase beta chain: ICDCCJ07001_215.
2. dADP => dATP. ATP + dADP <=> ADP + dATP (R01137, EC 2.7.4.6). Catalysed by nucleoside-diphosphate kinase: ICDCCJ07001_304.
3. New starting compound: GDP => dGDP. dGDP + Thioredoxin disulfide + H2O <=> GDP + Thioredoxin (R02019, EC 1.17.4.1). Catalysed by ribonucleoside-diphosphate reductase alpha chain: ICDCCJ07001_20; ribonucleoside-diphosphate reductase beta chain: ICDCCJ07001_215.
4. dGDP => dGTP. ATP + dGDP <=> ADP + dGTP (R01857, EC 2.7.4.6). Catalysed by nucleoside-diphosphate kinase: ICDCCJ07001_304.
5. New starting compound: CDP => dCDP. dCDP + Thioredoxin disulfide + H2O <=> Thioredoxin + CDP (R02024, EC 1.17.4.1). Catalysed by ribonucleoside-diphosphate reductase alpha chain: ICDCCJ07001_20; ribonucleoside-diphosphate reductase beta chain: ICDCCJ07001_215.
6. dCDP <=> dCTP. ATP + dCDP <=> ADP + dCTP (R02326, EC 2.7.4.6). Catalysed by nucleoside-diphosphate kinase: ICDCCJ07001_304.
7. New starting compound: UDP => dUDP. dUDP + Thioredoxin disulfide + H2O <=> Thioredoxin + UDP (R02018, EC 1.17.4.1). Catalysed by ribonucleoside-diphosphate reductase alpha chain: ICDCCJ07001_20; ribonucleoside-diphosphate reductase beta chain: ICDCCJ07001_215.
8. dUDP <=> dUTP. ATP + dUDP <=> ADP + dUTP (R02331, EC 2.7.4.6). Catalysed by nucleoside-diphosphate kinase: ICDCCJ07001_304.

## De novo pyrimidine biosynthesis, glutamine (+ PRPP) => UMP (module M00051, partly present)
1. L-Glutamine => Carbamoyl phosphate. 2 ATP + L-Glutamine + HCO3- + H2O <=> 2 ADP + Orthophosphate + L-Glutamate + Carbamoyl phosphate (R00575, EC 6.3.5.5). Catalysed by carbamoyl-phosphate synthase large subunit: ICDCCJ07001_255; carbamoyl-phosphate synthase small subunit: ICDCCJ07001_1421.
2. Carbamoyl phosphate => N-Carbamoyl-L-aspartate. Carbamoyl phosphate + L-Aspartate <=> Orthophosphate + N-Carbamoyl-L-aspartate (R01397, EC 2.1.3.2). Catalysed by aspartate carbamoyltransferase catalytic subunit: ICDCCJ07001_1056.
3. N-Carbamoyl-L-aspartate <=> (S)-Dihydroorotate. (S)-Dihydroorotate + H2O <=> N-Carbamoyl-L-aspartate (R01993, EC 3.5.2.3). Catalysed by dihydroorotase: ICDCCJ07001_238, ICDCCJ07001_1146.
4. (S)-Dihydroorotate <=> Orotate. (S)-Dihydroorotate + Quinone <=> Orotate + Hydroquinone (R01868, EC 1.3.5.2). Catalysed by dihydroorotate dehydrogenase: ICDCCJ07001_777.
5. Orotate + 5-Phospho-alpha-D-ribose 1-diphosphate <=> Orotidine 5'-phosphate. Orotidine 5'-phosphate + Diphosphate <=> Orotate + 5-Phospho-alpha-D-ribose 1-diphosphate (R01870, EC 2.4.2.10). Catalysed by orotate phosphoribosyltransferase: ICDCCJ07001_217.
6. Orotidine 5'-phosphate => UMP. Orotidine 5'-phosphate <=> UMP + CO2 (R00965, EC 4.1.1.23). Catalysed by orotidine-5'-phosphate decarboxylase: ICDCCJ07001_348.

## Pyrimidine deoxyribonucleotide biosynthesis, UDP => dTTP (module M00938, partly present)
1. UDP => dUDP. Reaction R02018 (ICDCCJ07001_20, ICDCCJ07001_215), as in step 7 of module M00053.
2. dUDP <=> dUTP. Reaction R02331 (ICDCCJ07001_304), as in step 8 of module M00053.
3. dUTP => dUMP. Reaction R02100. No gene is listed for this step.
4. dUMP => dTMP. 5,10-Methylenetetrahydrofolate + dUMP + NADPH + H+ <=> Tetrahydrofolate + dTMP + NADP+ (R06613, EC 2.1.1.148). Catalysed by thymidylate synthase (FAD): ICDCCJ07001_22.
5. dTMP => dTDP. ATP + dTMP <=> ADP + dTDP (R02094, EC 2.7.4.9). Catalysed by dTMP kinase: ICDCCJ07001_738.
6. dTDP <=> dTTP. ATP + dTDP <=> ADP + dTTP (R02093, EC 2.7.4.6). Catalysed by nucleoside-diphosphate kinase: ICDCCJ07001_304.

## Further reactions
* 3-Oxopropanoate => 3-Hydroxypropanoate. 3-Hydroxypropanoate + NADP+ <=> 3-Oxopropanoate + NADPH + H+ (R09289, EC 1.1.1.-). Catalysed by 3-hydroxy acid dehydrogenase / malonic semialdehyde reductase: ICDCCJ07001_802.
* Uracil => UMP. UMP + Diphosphate <=> Uracil + 5-Phospho-alpha-D-ribose 1-diphosphate (R00966, EC 2.4.2.9). Catalysed by uracil phosphoribosyltransferase: ICDCCJ07001_1234.
* UMP => Uridine. UMP + H2O <=> Uridine + Orthophosphate (R00963, EC 3.1.3.5). Catalysed by 5'/3'-nucleotidase: ICDCCJ07001_268.
* dUMP => dUDP. ATP + dUMP <=> ADP + dUDP (R02098, EC 2.7.4.9). Catalysed by dTMP kinase: ICDCCJ07001_738.
* dUMP => Deoxyuridine. dUMP + H2O <=> Deoxyuridine + Orthophosphate (R02102, EC 3.1.3.5). Catalysed by 5'/3'-nucleotidase: ICDCCJ07001_268.
* dTMP => Thymidine. dTMP + H2O <=> Thymidine + Orthophosphate (R01569, EC 3.1.3.5). Catalysed by 5'/3'-nucleotidase: ICDCCJ07001_268.
* dTTP => dTMP. dTTP + H2O <=> dTMP + Diphosphate (R11323, EC 3.6.1.-). Catalysed by nucleoside triphosphate pyrophosphatase: ICDCCJ07001_458.
* UTP => UMP. UTP + H2O <=> UMP + Diphosphate (R00662, EC 3.6.1.-). Catalysed by nucleoside triphosphate pyrophosphatase: ICDCCJ07001_458.
* CTP => CMP. CTP + H2O <=> CMP + Diphosphate (R00515, EC 3.6.1.-). Catalysed by nucleoside triphosphate pyrophosphatase: ICDCCJ07001_458.
* CMP => Cytidine. CMP + H2O <=> Cytidine + Orthophosphate (R00511, EC 3.1.3.5). Catalysed by 5'/3'-nucleotidase: ICDCCJ07001_268.
* dCMP => Deoxycytidine. dCMP + H2O <=> Deoxycytidine + Orthophosphate (R01664, EC 3.1.3.5). Catalysed by 5'/3'-nucleotidase: ICDCCJ07001_268.
* 2'-Deoxy-5-hydroxymethylcytidine-5'-diphosphate => 2'-Deoxy-5-hydroxymethylcytidine-5'-triphosphate. 2'-Deoxy-5-hydroxymethylcytidine-5'-diphosphate + ATP <=> 2'-Deoxy-5-hydroxymethylcytidine-5'-triphosphate + ADP (R00139, EC 2.7.4.6). Catalysed by nucleoside-diphosphate kinase: ICDCCJ07001_304.
* dCTP => dUTP. dCTP + H2O <=> dUTP + Ammonia (R02325, EC 3.5.4.13). Catalysed by dCTP deaminase: ICDCCJ07001_1240.
* 3'-UMP => Uridine. 3'-UMP + H2O <=> Uridine + Orthophosphate (R01877, EC 3.1.3.6). Catalysed by 5'/3'-nucleotidase: ICDCCJ07001_268.
* 3'-CMP => Cytidine. 3'-CMP + H2O <=> Cytidine + Orthophosphate (R02370, EC 3.1.3.6). Catalysed by 5'/3'-nucleotidase: ICDCCJ07001_268.

## Modules complete in this genome
* Pyrimidine ribonucleotide biosynthesis, UMP => UDP/UTP,CDP/CTP (M00052)
* Deoxyribonucleotide biosynthesis, ADP/GDP/CDP/UDP => dATP/dGTP/dCTP/dUTP (M00053)
